Arginine and proline metabolism in an organism or community that the file does not name
Subsystem of 2015_07_07_model (marichards/methanococcus), a genome-scale metabolic model of an organism or community that the file does not name. It holds 11 reactions and 8 genes.
The model file names no subsystems; reactions are grouped by the subsystem or pathway that their identifiers have in BiGG, VMH, KEGG or MetaCyc, so a group may be only a fragment of its pathway.

reaction | equation | compartment | EC | gene rule | PMID
rxn01637_c0: N2-Acetyl-L-ornithine:2-oxoglutarate aminotransferase | 2-Oxoglutarate + N-Acetylornithine <-> L-Glutamate + 2-Acetamido-5-oxopentanoate | cytosol | 2.6.1.11 | mmp1101 | -
rxn00192_c0: Acetyl-CoA:L-glutamate N-acetyltransferase | Acetyl-CoA + L-Glutamate -> H + CoA + N-Acetyl-L-glutamate | cytosol | 2.3.1.1 | mmp0897 | -
rxn01636_c0: N2-Acetyl-L-ornithine:L-glutamate N-acetyltransferase | L-Glutamate + N-Acetylornithine <-> N-Acetyl-L-glutamate + Ornithine | cytosol | 2.3.1.35 | mmp0897 | -
rxn01917_c0: ATP:N-acetyl-L-glutamate 5-phosphotransferase | H + ATP + N-Acetyl-L-glutamate <-> ADP + n-acetylglutamyl-phosphate | cytosol | 2.7.2.8 | mmp0063 | -
rxn02465_c0: N-Acetyl-L-glutamate-5-semialdehyde:NADP+ 5-oxidoreductase | NADPH + n-acetylglutamyl-phosphate -> NADP + Phosphate + 2-Acetamido-5-oxopentanoate | cytosol | 1.2.1.38 | mmp0116 | -
rxn01019_c0: Carbamoyl-phosphate:L-ornithine carbamoyltransferase | Carbamoylphosphate + Ornithine -> 2 H + Phosphate + Citrulline | cytosol | 2.1.3.3 | mmp0553 | -
rxn00469_c0: N2-Acetyl-L-ornithine amidohydrolase | H2O + N-Acetylornithine <-> Acetate + Ornithine | cytosol | 3.5.1.14, 3.5.1.16 | mmp1398 | -
rxn00470_c0: L-Ornithine carboxy-lyase | H + Ornithine -> CO2 + Putrescine | cytosol | 4.1.1.17 | - | -
rxn00471_c0: L-Ornithine ammonia-lyase(cyclizing) | Ornithine -> H + NH3 + L-Proline | cytosol | 4.3.1.12 | - | -
rxn00405_c0: Arginine carboxy-lyase | H + L-Arginine -> CO2 + Agmatine | cytosol | 4.1.1.19 | mmp1582 | -
rxn00858_c0: Agmatine amidinohydrolase | H2O + Agmatine -> Putrescine + Urea | cytosol | 3.5.3.11 | mmp1585 | -